# Nicotinate and nicotinamide metabolism - Chlamydia trachomatis L1/224
KEGG pathway ctlx00760
Organism: Chlamydia trachomatis L1/224 (Prokaryotes > Bacteria > Chlamydiota > Chlamydia)
The steps and any description are KEGG's general ones. This genome's genes are matched to them by orthology.
Class: Metabolism > Metabolism of cofactors and vitamins

[Reactions]
* Nicotinate D-ribonucleotide => Nicotinate D-ribonucleoside. Nicotinate D-ribonucleotide + H2O <=> Nicotinate D-ribonucleoside + Orthophosphate (R03346, EC 3.1.3.5). Catalysed by 5'/3'-nucleotidase: L1224_00221.
* Nicotinamide D-ribonucleotide => Nicotinamide-beta-riboside. Nicotinamide D-ribonucleotide + H2O <=> Nicotinamide-beta-riboside + Orthophosphate (R02323, EC 3.1.3.5). Catalysed by 5'/3'-nucleotidase: L1224_00221.
